UMP biosynthesis II in Coprobacillus cateniformis
Subsystem of Generated by homology with MetaCyc database (JunGeng/Microbiota-D3), a genome-scale metabolic model of Coprobacillus cateniformis. It holds 5 reactions and 6 genes.

1. dihydroorotase;dihydrooratase (DIHYDROOROT-RXN), EC 3.5.2.3
   (S)-dihydroorotate + H2O <-> N-carbamoyl-L-aspartate + H+  (system)
   Genes: WP_117768983.1
   Rhea 24299; KEGG R01993

2. aspartate carbamoyltransferase;aspartate transcarbamylase (ASPCARBTRANS-RXN), EC 2.1.3.2
   carbamoyl phosphate + L-aspartate <-> N-carbamoyl-L-aspartate + H+ + phosphate  (system)
   Genes: WP_054688652.1
   Rhea 20016; KEGG R01397

3. carbamoyl phosphate synthase;carbamoyl-phosphate synthetase;carbamoyl phosphate synthetase;glutamine-dependent carbamoyl-phosphate synthase;carbamoyl-phosphate synthase (glutamine-hydrolysing) (CARBPSYN-RXN), EC 6.3.5.5
   2 ATP + L-glutamine + hydrogencarbonate + H2O -> 2 ADP + carbamoyl phosphate + L-glutamate + 2 H+ + phosphate  (system)
   Genes: carB or HMPREF0273_RS0111580 or carB
   Rhea 18634; KEGG R00575

4. orotidine-5'-phosphate decarboxylase;orotidine 5'-phosphate decarboxylase (OROTPDECARB-RXN), EC 4.1.1.23
   orotidine 5'-phosphate + H+ -> CO2 + UMP  (system)
   Genes: pyrF
   Rhea 11597; KEGG R00965

5. orotate phosphoribosyltransferase (OROPRIBTRANS-RXN), EC 2.4.2.10
   orotidine 5'-phosphate + diphosphate <-> orotate + 5-phospho-alpha-D-ribose 1-diphosphate  (system)
   Genes: pyrE
   Rhea 10383; KEGG R01870

Genes: WP_117768983.1, WP_054688652.1, carB, HMPREF0273_RS0111580, pyrF, pyrE